reconA (resendislab/Modeling_Heterogeneity_Cancer_Metabolism_MICOM): Glutamate metabolism
Organism: Homo sapiens
5 reactions and 7 genes.

1. L-alanine transaminase (ALATA_L), EC 2.6.1.2
   2-oxoglutarate(2-) + L-alanine <-> pyruvate + L-glutamate(1-)  (cytoplasm)
   Genes: GPT2 [HGNC:18062] or GPT [HGNC:4552]
   Evidence: PMID 11863375

2. glutamine synthetase (GLNS), EC 6.3.1.2
   ammonium + ATP(4-) + L-glutamate(1-) -> ADP(3-) + H+ + phosphate + L-glutamine  (cytoplasm)
   Genes: LGSN [HGNC:21016] or GLUL [HGNC:4341]

3. 1-pyrroline-5-carboxylate dehydrogenase, mitochondrial (P5CDm), EC 1.5.1.12
   2 H2O + NAD(1-) + 1-pyrroline-5-carboxylate -> H+ + NADH(2-) + L-glutamate(1-)  (mitochondrion)
   Genes: ALDH4A1 [HGNC:406]
   Evidence: PMID 8621661, 9700195

4. glutamate dehydrogenase (NAD) (mitochondrial) (GLUDxm), EC 1.4.1.3
   H2O + NAD(1-) + L-glutamate(1-) <-> H+ + 2-oxoglutarate(2-) + NADH(2-) + ammonium  (mitochondrion)
   Genes: GLUD1 [HGNC:4335] or GLUD2 [HGNC:4336]
   Evidence: PMID 12324473, 3368458

5. glutamate dehydrogenase (NADP), mitochondrial (GLUDym), EC 1.4.1.4
   H2O + NADP(3-) + L-glutamate(1-) <-> H+ + NADPH(4-) + 2-oxoglutarate(2-) + ammonium  (mitochondrion)
   Genes: GLUD1 [HGNC:4335] or GLUD2 [HGNC:4336]
   Evidence: PMID 12324473, 3368458